Organism: Bos taurus
Category: Metabolic
Propagated by homology from PW041236

Summary:
A triglyceride (TG, triacylglycerol, TAG, or triacylglyceride) is an ester derived from glycerol and three fatty acids. Triglycerides are the main constituents of body fat in humans and other animals, as well as vegetable fat. They are also present in the blood to enable the bidirectional transference of adipose fat and blood glucose from the liver, and are a major component of human skin oils. (Wikipedia) De novo biosynthesis of triglycerides is also known as the phosphatidic acid pathway, and it is mainly associated with the liver and adipose tissue. All membrane-localized enzymes are coloured dark green in the image. First, dihydroxyacetone phosphate (or glycerone phosphate) from glycolysis is used by the cytosolic enzyme glycerol-3-phosphate dehydrogenase [NAD(+)] to synthesize sn-glycerol 3-phosphate. Second, the mitochondrial outer membrane enzyme glycerol-3-phosphate acyltransferase esterifies an acyl-group to the sn-1 position of sn-glycerol 3-phosphate to form 1-acyl-sn-glycerol 3-phosphate (lysophosphatidic acid or LPA). The next three steps are localized to the endoplasmic reticulum membrane. The enzyme 1-acyl-sn-glycerol-3-phosphate acyltransferase converts LPA into phosphatidic acid (1,2-diacyl-sn-glycerol 3-phosphate) by esterifying an acyl-group to the sn-2 position of the glycerol backbone. Next, magnesium-dependent phosphatidate phosphatase catalyzes the conversion of phosphatidic acid into diacylglycerol. Last, the enzyme diacylglycerol O-acyltransferase synthesizes triacylglycerol from diacylglycerol and a fatty acyl-CoA.

Reactions among these elements:
1. Dihydroxyacetone phosphate + NADH => Glycerol 3-phosphate + NAD; catalyst: Glycerol-3-phosphate dehydrogenase [NAD(+)], cytoplasmic (GPD1)
2. Isoeicosanoyl-CoA + Glycerol 3-phosphate => Coenzyme A + LysoPA(i-20:0/0:0); catalyst: Glycerol-3-phosphate acyltransferase (GNPAT)
3. LysoPA(i-20:0/0:0) + Anteisopentacosanoyl-CoA => Coenzyme A + PA(i-20:0/a-25:0); catalyst: 1-Acyl-sn-glycerol-3-phosphate acyltransferase
4. PA(i-20:0/a-25:0) + Water => DG(i-20:0/a-25:0/0:0) + Phosphate; catalyst: Phosphatidate phosphatase
5. DG(i-20:0/a-25:0/0:0) + Tridecanoyl-CoA => TG(i-20:0/a-25:0/13:0) + Coenzyme A; catalyst: Diacylglycerol O-acyltransferase

Proteins:
Glycerol-3-phosphate dehydrogenase [NAD(+)], cytoplasmic (GPD1, Q5EA88)

Metabolites:
Anteisopentacosanoyl-CoA; Coenzyme A; DG(i-20:0/a-25:0/0:0); Dihydroxyacetone phosphate; Glycerol 3-phosphate; Hydrogen Ion; Isoeicosanoyl-CoA; LysoPA(i-20:0/0:0); NAD; NADH; PA(i-20:0/a-25:0); Phosphate; TG(i-20:0/a-25:0/13:0); Tridecanoyl-CoA; Water

Pathway: De Novo Triacylglycerol Biosynthesis TG(i-20:0/a-25:0/13:0) (PW165754)